One subsystem of Cecum.out.p_ctg.gfa.seq.fa.len.linear.fa.bin.762 (ParkinsonLab/ChickenGIT_modeling), a genome-scale metabolic model of an organism or community that the file does not name: 9 reactions and 3 genes.

1. alpha-D-Glucose 1-phosphate 1,6-phosphomutase, EC 5.4.2.2, 2.7.5.1
   Glucose-1-phosphate ⇌ D-glucose-6-phosphate  (cytosol)
   Genes: sequence_1_104231_102687

2. D-glucose-6-phosphate aldose-ketose-isomerase, EC 5.3.1.9
   D-glucose-6-phosphate ⇌ D-fructose-6-phosphate  (cytosol)
   Genes: sequence_2_730344_731642

3. beta-D-Glucose 6-phosphate ketol-isomerase, EC 5.3.1.9
   beta-D-Glucose 6-phosphate ⇌ D-fructose-6-phosphate  (cytosol)
   Genes: sequence_2_730344_731642

4. alpha-D-Glucose 6-phosphate ketol-isomerase, EC 5.3.1.9
   D-glucose-6-phosphate ⇌ beta-D-Glucose 6-phosphate  (cytosol)
   Genes: sequence_2_730344_731642

5. alpha-D-glucose 1,6-phosphomutase, EC 5.4.2.2, 2.7.5.1
   Glucose-1-phosphate ⇌ beta-D-Glucose 6-phosphate  (cytosol)
   Genes: sequence_1_104231_102687

6. D-Ribose 1,5-phosphomutase, EC 5.4.2.7, 2.7.5.6
   Ribose 1-phosphate ⇌ ribose-5-phosphate  (cytosol)
   Genes: sequence_1_104231_102687 or sequence_2_1098782_1097604

7. alpha-D-Hexose 1-phosphate 1,6-phosphomutase, EC 5.4.2.2, 2.7.5.1
   alpha-D-Hexose 1-phosphate ⇌ alpha-D-Hexose 6-phosphate  (cytosol)
   Genes: sequence_1_104231_102687

8. D-Ribose 1,5-phosphomutase, EC 5.4.2.7, 2.7.5.6
   Ribose 1-phosphate ⇌ alpha-D-Ribose 5-phosphate  (cytosol)
   Genes: sequence_1_104231_102687 or sequence_2_1098782_1097604

9. alpha-D-Glucose 6-phosphate ketol-isomerase, EC 5.3.1.9
   6-O-phosphonato-alpha-D-glucopyranose ⇌ 6-O-phosphonato-beta-D-fructofuranose  (cytosol)
   Genes: sequence_2_730344_731642

Subsystem: sucrose degradation II (sucrose synthase)